Path2Models BMID000000141916: Galactose metabolism
Organism: Neisseria meningitidis serogroup A / serotype 4A (strain Z2491)
7 reactions and 9 genes.
The model assigns no subsystems; reactions are grouped by the KEGG pathway of their KEGG reaction, so a group may be only a fragment of its pathway. Arrows are two-way because the pipeline did not curate directions.

1. alpha-D-Glucose 1-phosphate 1,6-phosphomutase (MNXR34277_i), EC 5.4.2.10, 5.4.2.2, 5.4.2.5, 5.4.2.6, 5.4.2.8
   alpha-D-glucose 6-phosphate(2-) <-> alpha-D-glucose 1-phosphate(2-)  (intracellular)
   Genes: NMA1001 or MetaCyc_GI3Q_926_MONOMER

2. UTP:alpha-D-glucose-1-phosphate uridylyltransferase (MNXR37123_i), EC 2.7.7.9
   H(+) + diphosphate(3-) + UDP-D-glucose(2-) <-> H(+) + UTP (3-) + alpha-D-glucose 1-phosphate(2-)  (intracellular)
   Genes: NMA0848 or MetaCyc_GI3Q_783_MONOMER

3. UDP-glucose:alpha-D-galactose-1-phosphate uridylyltransferase (MNXR56013_i), EC 2.7.7.12
   alpha-D-galactose 1-phosphate(2-) + UDP-D-glucose(2-) <-> alpha-D-glucose 1-phosphate(2-) + UDP-alpha-D-galactose  (intracellular)

4. UDP-glucose 4-epimerase (MNXR55998_i), EC 5.1.3.2
   UDP-D-glucose(2-) <-> UDP-alpha-D-galactose  (intracellular)
   Genes: NMA0190 or NMA0203 or MetaCyc_GI3Q_185_MONOMER or MetaCyc_GI3Q_197_MONOMER

5. UDP-D-galactopyranose furanomutase (MNXR55999_i), EC 5.4.99.9
   UDP-alpha-D-galactose <-> UDP-alpha-D-galactofuranose  (intracellular)

6. ATP:alpha-D-glucose 6-phosphotransferase (MNXR14890_i), EC 2.7.1.1, 2.7.1.2
   H(+) + alpha-D-glucose 6-phosphate(2-) + ADP <-> ATP + alpha-D-glucose  (intracellular)
   Genes: NMA1607

7. alpha-D-Glucose 6-phosphate phosphohydrolase (MNXR14892_i), EC 3.1.3.9
   H2O + alpha-D-glucose 6-phosphate(2-) <-> phosphate + alpha-D-glucose  (intracellular)
   Genes: NMA1607

Genes: NMA1001, MetaCyc_GI3Q_926_MONOMER, NMA1607, NMA0848, MetaCyc_GI3Q_783_MONOMER, NMA0190, NMA0203, MetaCyc_GI3Q_185_MONOMER, MetaCyc_GI3Q_197_MONOMER